YT_bin_42_pep (JianfengLiu1/Biohydrogen_GEMs_iMeta): Murein Biosynthesis
Organism: an organism or community that the file does not name
9 reactions and 6 genes.
The model file names no subsystems; reactions are grouped by the subsystem or pathway that their identifiers have in BiGG, VMH, KEGG or MetaCyc, so a group may be only a fragment of its pathway.

1. Murein D,D-carboxypeptidase (murein5p3p) (periplasm) (MDDCP5pp), EC 3.4.16.4
   H2O + Two linked disacharide pentapeptide and tripeptide murein units (uncrosslinked, middle of chain) -> D-Alanine + Two linked disacharide tetrapeptide and tripeptide murein units (uncrosslinked, middle of chain)  (periplasm)

2. Murein polymerizing transglycosylase (MPTG)
   2 Undecaprenyl-diphospho-N-acetylmuramoyl-(N-acetylglucosamine)-L-ala-D-glu-meso-2,6-diaminopimeloyl-D-ala-D-ala [cytosol] -> 2 H+ [cytosol] + Two linked disacharide pentapeptide murein units (uncrosslinked, middle of chain) [periplasm] + 2 Undecaprenyl diphosphate [cytosol]
   Genes: YT_bin_42_GM000725 or YT_bin_42_GM001089 or YT_bin_42_GM001751 or (YT_bin_42_GM001085 and YT_bin_42_GM001751) or (YT_bin_42_GM001320 and YT_bin_42_GM001751)

3. Murein crosslinking transpeptidase 1A:(A2pm->D-ala) (periplasm) (MCTP1App)
   Two linked disacharide pentapeptide murein units (uncrosslinked, middle of chain) -> D-Alanine + Two disacharide linked murein units, pentapeptide crosslinked tetrapeptide (A2pm->D-ala) (middle of chain)  (periplasm)
   Genes: YT_bin_42_GM001322

4. Murein D,D-carboxypeptidase (murein5px4p) (periplasm) (MDDCP1pp), EC 3.4.16.4
   H2O + Two disacharide linked murein units, pentapeptide crosslinked tetrapeptide (A2pm->D-ala) (middle of chain) -> D-Alanine + Two disacharide linked murein units, tetrapeptide corsslinked tetrapeptide (A2pm->D-ala) (middle of chain)  (periplasm)

5. Murein crosslinking transpeptidase 1B:(A2pm->A2pm) (periplasm) (MCTP1Bpp)
   Two linked disacharide pentapeptide murein units (uncrosslinked, middle of chain) -> D-Alanyl-D-alanine + Two disacharide linked murein units, pentapeptide corsslinked tripeptide (A2pm->A2pm) (middle of chain)  (periplasm)
   Genes: YT_bin_42_GM001322

6. Murein L,D-carboxypeptidase (murein5px3p) (periplasm) (MLDCP3App), EC 3.4.17.13
   H2O + Two disacharide linked murein units, pentapeptide corsslinked tripeptide (A2pm->A2pm) (middle of chain) -> D-Alanyl-D-alanine + Two disacharide linked murein units, tripeptide crosslinked tripeptide (A2pm->A2pm) (middle of chain)  (periplasm)

7. Murein polymerizing transglycosylase 2 (three linked units) (MPTG2)
   Two linked disacharide pentapeptide murein units (uncrosslinked, middle of chain) [periplasm] + Undecaprenyl-diphospho-N-acetylmuramoyl-(N-acetylglucosamine)-L-ala-D-glu-meso-2,6-diaminopimeloyl-D-ala-D-ala [cytosol] -> H+ [cytosol] + Three linked disacharide pentapeptide murein units (uncrosslinked, middle of chain) [periplasm] + Undecaprenyl diphosphate [cytosol]
   Genes: YT_bin_42_GM001751 or (YT_bin_42_GM001085 and YT_bin_42_GM001751) or (YT_bin_42_GM001320 and YT_bin_42_GM001751)

8. Murein crosslinking transpeptidase 1A:(A2pm->D-ala) (periplasm) (MCTP2App)
   Three linked disacharide pentapeptide murein units (uncrosslinked, middle of chain) -> 2 D-Alanine + Three disacharide linked murein units (pentapeptide crosslinked tetrapeptide (A2pm->D-ala) tetrapeptide corsslinked tetrapeptide (A2pm->D-ala)) (middle of chain)  (periplasm)
   Genes: YT_bin_42_GM001322

9. Murein D,D-carboxypeptidase (murein5px4px4p) (periplasm) (MDDCP2pp), EC 3.4.16.4
   H2O + Three disacharide linked murein units (pentapeptide crosslinked tetrapeptide (A2pm->D-ala) tetrapeptide corsslinked tetrapeptide (A2pm->D-ala)) (middle of chain) -> D-Alanine + Three disacharide linked murein units (tetrapeptide crosslinked tetrapeptide (A2pm->D-ala) & tetrapeptide corsslinked tetrapeptide (A2pm->D-ala)) (middle of chain)  (periplasm)